One subsystem of bin20.fa_assembly.RAST.mdl (vicru93/Community-scale-metabolic-modelling-in-AD), a genome-scale metabolic model of an organism or community that the file does not name: 35 reactions and 21 genes.
The model file names no subsystems; reactions are grouped by the subsystem or pathway that their identifiers have in BiGG, VMH, KEGG or MetaCyc, so a group may be only a fragment of its pathway.

reaction | equation | compartment | EC | gene rule | PMID
thymidine:phosphate deoxy-alpha-D-ribosyltransferase | Phosphate + Thymidine <-> Thymine + deoxyribose-1-phosphate | cytosol | 2.4.2.4, 2.4.2.2 | bin20.fa_assembly.RAST.CDS.884_mRNA and bin20.fa_assembly.RAST.CDS.884 | -
deoxyuridine:orthophosphate 2-deoxy-D-ribosyltransferase | Phosphate + Deoxyuridine <-> Uracil + deoxyribose-1-phosphate | cytosol | 2.4.2.3, 2.4.2.4, 2.4.2.23, 2.4.2.1 | (bin20.fa_assembly.RAST.CDS.350 and bin20.fa_assembly.RAST.CDS.350_mRNA) or (bin20.fa_assembly.RAST.CDS.884_mRNA and bin20.fa_assembly.RAST.CDS.884) | -
Uridine:phosphate alpha-D-ribosyltransferase | Phosphate + Uridine <-> Uracil + Ribose 1-phosphate | cytosol | 2.4.2.3, 2.4.2.2 | bin20.fa_assembly.RAST.CDS.884_mRNA and bin20.fa_assembly.RAST.CDS.884 | -
Cytidine:orthophosphate alpha-D-ribosyltransferase | Phosphate + Cytidine <-> Cytosine + Ribose 1-phosphate | cytosol | 2.4.2.2 | bin20.fa_assembly.RAST.CDS.884_mRNA and bin20.fa_assembly.RAST.CDS.884 | -
dATP:cytidine 5'-phosphotransferase | dATP + Cytidine <-> CMP + H+ + dADP | cytosol | 2.7.1.48 | bin20.fa_assembly.RAST.CDS.498 and bin20.fa_assembly.RAST.CDS.498_mRNA | -
dATP:uridine 5'-phosphotransferase | dATP + Uridine <-> H+ + UMP + dADP | cytosol | 2.7.1.48 | bin20.fa_assembly.RAST.CDS.498 and bin20.fa_assembly.RAST.CDS.498_mRNA | -
dGTP:uridine 5'-phosphotransferase | dGTP + Uridine <-> H+ + UMP + dGDP | cytosol | 2.7.1.48 | bin20.fa_assembly.RAST.CDS.498 and bin20.fa_assembly.RAST.CDS.498_mRNA | -
ATP:UMP phosphotransferase | ATP + H+ + UMP <-> ADP + UDP | cytosol | 2.7.4.4, 2.7.4.14, 2.7.4.22 | bin20.fa_assembly.RAST.CDS.568 | -
dCTP:uridine 5'-phosphotransferase | Uridine + dCTP <-> H+ + UMP + dCDP | cytosol | 2.7.1.48 | bin20.fa_assembly.RAST.CDS.498 and bin20.fa_assembly.RAST.CDS.498_mRNA | -
dUTP:uridine 5'-phosphotransferase | Uridine + dUTP <-> H+ + UMP + dUDP | cytosol | 2.7.1.48 | bin20.fa_assembly.RAST.CDS.498 and bin20.fa_assembly.RAST.CDS.498_mRNA | -
dUTP:cytidine 5'-phosphotransferase | dUTP + Cytidine <-> CMP + H+ + dUDP | cytosol | 2.7.1.48 | bin20.fa_assembly.RAST.CDS.498 and bin20.fa_assembly.RAST.CDS.498_mRNA | -
ATP:dUMP phosphotransferase | ATP + H+ + dUMP <-> ADP + dUDP | cytosol | 2.7.4.4, 2.7.4.9 | bin20.fa_assembly.RAST.CDS.1116_mRNA and bin20.fa_assembly.RAST.CDS.1116 | -
dCTP:cytidine 5'-phosphotransferase | dCTP + Cytidine <-> CMP + H+ + dCDP | cytosol | 2.7.1.48 | bin20.fa_assembly.RAST.CDS.498 and bin20.fa_assembly.RAST.CDS.498_mRNA | -
dGTP:cytidine 5'-phosphotransferase | dGTP + Cytidine <-> CMP + H+ + dGDP | cytosol | 2.7.1.48 | bin20.fa_assembly.RAST.CDS.498 and bin20.fa_assembly.RAST.CDS.498_mRNA | -
Deoxycytidine aminohydrolase | H2O + H+ + Deoxycytidine -> NH3 + Deoxyuridine | cytosol | 3.5.4.14, 3.5.4.5 | bin20.fa_assembly.RAST.CDS.597_mRNA and bin20.fa_assembly.RAST.CDS.597 | -
Cytidine aminohydrolase | H2O + H+ + Cytidine -> NH3 + Uridine | cytosol | 3.5.4.5 | bin20.fa_assembly.RAST.CDS.597_mRNA and bin20.fa_assembly.RAST.CDS.597 | -
dTTP:uridine 5'-phosphotransferase | Uridine + TTP -> H+ + UMP + dTDP | cytosol | 2.7.1.48 | bin20.fa_assembly.RAST.CDS.498 and bin20.fa_assembly.RAST.CDS.498_mRNA | -
ATP:dTMP phosphotransferase | ATP + H+ + dTMP <-> ADP + dTDP | cytosol | 2.7.4.12, 2.7.4.9, 2.7.4.13 | bin20.fa_assembly.RAST.CDS.1116_mRNA and bin20.fa_assembly.RAST.CDS.1116 | -
ATP:dTDP phosphotransferase | ATP + dTDP -> ADP + TTP | cytosol | 2.7.4.6 | - | -
dTTP:cytidine 5'-phosphotransferase | TTP + Cytidine -> CMP + H+ + dTDP | cytosol | 2.7.1.48 | bin20.fa_assembly.RAST.CDS.498 and bin20.fa_assembly.RAST.CDS.498_mRNA | -
UTP:uridine 5'-phosphotransferase | UTP + Uridine -> UDP + H+ + UMP | cytosol | 2.7.1.48 | bin20.fa_assembly.RAST.CDS.498 and bin20.fa_assembly.RAST.CDS.498_mRNA | -
Orotidine-5'-phosphate:diphosphate phospho-alpha-D-ribosyl-transferase | Orotate + PRPP -> PPi + H+ + Orotidylic acid | cytosol | 2.4.2.10 | - | -
orotidine-5'-phosphate carboxy-lyase (UMP-forming) | Orotidylic acid + H+ -> CO2 + UMP | cytosol | 4.1.1.23 | - | -
Carbamoyl-phosphate:L-aspartate carbamoyltransferase | L-Aspartate + Carbamoylphosphate -> Phosphate + H+ + N-Carbamoyl-L-aspartate | cytosol | 2.1.3.2 | - | -
(S)-Dihydroorotate amidohydrolase | N-Carbamoyl-L-aspartate + H+ -> H2O + S-Dihydroorotate | cytosol | 3.5.2.3 | - | -
ATP:UDP phosphotransferase | ATP + UDP -> ADP + UTP | cytosol | 2.7.4.6 | - | -
2'-Deoxyuridine 5'-triphosphate:oxydized-thioredoxin 2'-oxidoreductase | UTP + trdrd -> H2O + dUTP + trdox | cytosol | 1.17.4.2 | bin20.fa_assembly.RAST.CDS.230_mRNA and bin20.fa_assembly.RAST.CDS.230 | -
dUTP nucleotidohydrolase | H2O + dUTP -> PPi + 2 H+ + dUMP | cytosol | 3.6.1.23, 3.6.1.19 | bin20.fa_assembly.RAST.CDS.1129_mRNA and bin20.fa_assembly.RAST.CDS.1129 | -
5,10-Methylenetetrahydrofolate:dUMP C-methyltransferase | 5-10-Methylenetetrahydrofolate + dUMP -> dTMP + Dihydrofolate | cytosol | 2.1.1.45 | bin20.fa_assembly.RAST.CDS.1175_mRNA and bin20.fa_assembly.RAST.CDS.1175 | -
5,10-methylenetetrahydrofolate,NADPH:dUMP C-methyltransferase | FAD + H+ + Tetrahydrofolate + dTMP -> 5-10-Methylenetetrahydrofolate + dUMP + FADH2 | cytosol | 2.1.1.148 | - | -
NADPH:oxidized-thioredoxin oxidoreductase | NADPH + H+ + trdox <-> NADP + trdrd | cytosol | 1.8.1.9, 1.6.4.5 | bin20.fa_assembly.RAST.CDS.494_mRNA and bin20.fa_assembly.RAST.CDS.494 | -
2'-Deoxyuridine 5'-triphosphate:oxydized-thioredoxin 2'-oxidoreductase | CTP + trdrd -> H2O + dCTP + trdox | cytosol | 1.17.4.2 | bin20.fa_assembly.RAST.CDS.230_mRNA and bin20.fa_assembly.RAST.CDS.230 | -
dCTP aminohydrolase | H2O + H+ + dCTP -> NH3 + dUTP | cytosol | 3.5.4.13 | bin20.fa_assembly.RAST.CDS.1174 and bin20.fa_assembly.RAST.CDS.1174_mRNA | -
UTP:L-glutamine amido-ligase (ADP-forming) | H2O + ATP + L-Glutamine + UTP -> ADP + Phosphate + L-Glutamate + CTP + 2 H+ | cytosol | 6.3.4.2 | - | -
CTP aminohydrolase | H2O + CTP + H+ -> NH3 + UTP | cytosol | 3.5.4.13 | bin20.fa_assembly.RAST.CDS.1174 and bin20.fa_assembly.RAST.CDS.1174_mRNA | -

Genes: bin20.fa_assembly.RAST.CDS.498, bin20.fa_assembly.RAST.CDS.498_mRNA, bin20.fa_assembly.RAST.CDS.230_mRNA, bin20.fa_assembly.RAST.CDS.230, bin20.fa_assembly.RAST.CDS.884_mRNA, bin20.fa_assembly.RAST.CDS.884, bin20.fa_assembly.RAST.CDS.1174, bin20.fa_assembly.RAST.CDS.1174_mRNA, bin20.fa_assembly.RAST.CDS.1116_mRNA, bin20.fa_assembly.RAST.CDS.1116, bin20.fa_assembly.RAST.CDS.597_mRNA, bin20.fa_assembly.RAST.CDS.597, bin20.fa_assembly.RAST.CDS.568, bin20.fa_assembly.RAST.CDS.350, bin20.fa_assembly.RAST.CDS.350_mRNA, bin20.fa_assembly.RAST.CDS.1129_mRNA, bin20.fa_assembly.RAST.CDS.1129, bin20.fa_assembly.RAST.CDS.494_mRNA, bin20.fa_assembly.RAST.CDS.494, bin20.fa_assembly.RAST.CDS.1175_mRNA, bin20.fa_assembly.RAST.CDS.1175

Subsystem: Pyrimidine metabolism